Central Metabolism in Corynebacterium variabile NRRL B 4201
Subsystem of EMBL GEMs Corynebacterium variabile NRRL B 4201, a genome-scale metabolic model of Corynebacterium variabile NRRL B 4201. It holds 6 reactions and 12 genes.
The model file names no subsystems; reactions are grouped by the subsystem or pathway that their identifiers have in BiGG, VMH, KEGG or MetaCyc, so a group may be only a fragment of its pathway.

- H+ + Nicotinamide adenine dinucleotide phosphate - reduced + Succinic semialdehyde ⇌ Gamma-hydroxybutyrate + Nicotinamide adenine dinucleotide phosphate in the cytosol. Gamma-hydroxybutyrate dehydrogenase (NADPH) (EC 1.1.1.-, 1.1.1.), encoded by WP_052358352.1.
- Butanoyl-CoA ⇌ Isobutyryl-CoA in the cytosol. Isobutyryl-CoA mutase (EC 5.4.99.13), encoded by WP_030203257.1 and WP_043416661.1.
- Myo-Inositol + Nicotinamide adenine dinucleotide → H+ + Nicotinamide adenine dinucleotide - reduced + 2-Inosose in the cytosol. Inositol 2-dehydrogenase (EC 1.1.1.18), encoded by WP_030202664.1 or WP_030203652.1 or WP_030203668.1.
- Acetoacetate + Succinyl-CoA → Acetoacetyl-CoA + Succinate in the cytosol. 3-oxoacid CoA-transferase (Succinyl-CoA: acetoacetate) (EC 2.8.3.5), encoded by WP_030203034.1 or (WP_030203031.1 and WP_030203034.1).
- Menaquinone 8 [cytosol] + Succinate [cytosol] + 2 H+ [periplasm] → Fumarate [cytosol] + 2 H+ [cytosol] + Menaquinol 8 [cytosol]. Fumarate reductase / succinate dehydrogenase (irreversible) (periplasmic, membrane potential dissipating), encoded by WP_030203275.1 and WP_030203278.1 and WP_081920670.1.
- ATP + Phosphate + Pyruvate → AMP + H+ + Phosphoenolpyruvate + Diphosphate in the cytosol. Pyruvate,phosphate dikinase. (EC 2.7.9.1), encoded by WP_052358571.1.